Prevotella ruminicola (mohammadrezazargar/cowmunity1.0): Pentose phosphate pathway
Organism: an organism or community that the file does not name
7 reactions and 7 genes.
The model file names no subsystems; reactions are grouped by the subsystem or pathway that their identifiers have in BiGG, VMH, KEGG or MetaCyc, so a group may be only a fragment of its pathway.

reaction | equation | compartment | EC | gene rule | PMID
ATP:D-ribose 5-phosphotransferase | ATP + D-Ribose <-> ADP + H+ + ribose-5-phosphate | cytosol_0 | 2.7.1.15 | fig|81582.3.peg.1541 | -
D ribose 5 phosphate aldose ketose isomerase | ribose-5-phosphate <-> D-Ribulose5-phosphate | cytosol_0 | 5.3.1.6 | fig|81582.3.peg.1740 | -
D-Ribulose-5-phosphate 3-epimerase | D-Ribulose5-phosphate <-> D-Xylulose5-phosphate | cytosol_0 | 5.1.3.1 | fig|81582.3.peg.2262 or fig|81582.3.peg.1798 | -
Sedoheptulose 7 phosphate D glyceraldehyde 3 phosphate glycolaldehyde transferase | Glyceraldehyde3-phosphate + Sedoheptulose7-phosphate <-> ribose-5-phosphate + D-Xylulose5-phosphate | cytosol_0 | 2.2.1.1 | fig|81582.3.peg.1741 | -
2 deoxy D ribose 5 phosphate acetaldehyde lyase D glyceraldehyde 3 phosphate forming | deoxyribose-5-phosphate <-> Acetaldehyde + Glyceraldehyde3-phosphate | cytosol_0 | 4.1.2.4 | fig|81582.3.peg.1427 | -
2 dehydro 3 deoxy D gluconate 6 phosphate D glyceraldehyde 3 phosphate lyase | 2-Keto-3-deoxy-6-phosphogluconate <-> Pyruvate + Glyceraldehyde3-phosphate | cytosol_0 | 4.1.2.-, 4.1.2.14 | fig|81582.3.peg.1846 and fig|81582.3.peg.1846 | -
Deoxyribokinase | ADP + H+ + deoxyribose-5-phosphate <-> ATP + Thyminose | cytosol_0 | 2.7.1.15 | fig|81582.3.peg.1541 | -